# Chloroalkane and chloroalkene degradation - Enterobacter cloacae GGT036
KEGG pathway eclg00625
Organism: Enterobacter cloacae GGT036 (Prokaryotes > Bacteria > Enterobacteria > Enterobacter)
Genes are placed on KEGG's reference pathway by orthology. The organism may not use every step.
Class: Metabolism > Xenobiotics biodegradation and metabolism

## Reactions
- Chloroacetaldehyde => Chloroacetic acid. Chloroacetaldehyde + NAD+ + H2O <=> Chloroacetic acid + NADH + H+ (R05286, EC 1.2.1.3). Catalysed by aldehyde dehydrogenase (NAD+): EC036_05640.
- trans-3-Chloro-2-propene-1-ol => trans-3-Chloroallyl aldehyde. trans-3-Chloro-2-propene-1-ol + NAD+ <=> trans-3-Chloroallyl aldehyde + NADH + H+ (R05233, EC 1.1.1.1). Catalysed by S-(hydroxymethyl)glutathione dehydrogenase / alcohol dehydrogenase: EC036_20870; acetaldehyde dehydrogenase / alcohol dehydrogenase: EC036_25420; alcohol dehydrogenase, propanol-preferring: EC036_22350; alcohol dehydrogenase: EC036_43770.
- trans-3-Chloroallyl aldehyde => trans-3-Chloroacrylic acid. trans-3-Chloroallyl aldehyde + H2O <=> trans-3-Chloroacrylic acid + 2 H+ (R05237, EC 1.2.1.3). Catalysed by aldehyde dehydrogenase (NAD+): EC036_05640.
- cis-3-Chloro-2-propene-1-ol => cis-3-Chloroallyl aldehyde. cis-3-Chloro-2-propene-1-ol + NAD+ <=> cis-3-Chloroallyl aldehyde + NADH + H+ (R05234, EC 1.1.1.1). Catalysed by S-(hydroxymethyl)glutathione dehydrogenase / alcohol dehydrogenase: EC036_20870; acetaldehyde dehydrogenase / alcohol dehydrogenase: EC036_25420; alcohol dehydrogenase, propanol-preferring: EC036_22350; alcohol dehydrogenase: EC036_43770.
- cis-3-Chloroallyl aldehyde => cis-3-Chloroacrylic acid. cis-3-Chloroallyl aldehyde + H2O <=> cis-3-Chloroacrylic acid + 2 H+ (R05238, EC 1.2.1.3). Catalysed by aldehyde dehydrogenase (NAD+): EC036_05640.
